Glycerophospholipid metabolism in Aliivibrio salmonicida (part 2 of 2)
Subsystem of Aliivibrio_salmonicida_A_A25_bc69_testmultiplegenomes (TheMEMOLab/SalmonMicrobialGenomeAtlas_SMGA), a genome-scale metabolic model of Aliivibrio salmonicida. It holds 152 reactions and 31 genes.

85. isohexadecanoyl-Phosphatidylglycerophosphate phosphohydrolase (PGPPI16)
   Water + Phosphatidylglycerophosphate (14-methylpentadecanoyl, iso-C16) → Phosphatidylglycerol (14-methylpentadecanoyl, iso-C16) + hydrogenphosphate  (cytosol)
   Genes: Aliivibrio_salmonicida_A_A25_bc69__testmultiplegenomes.RAST.CDS.717 or Aliivibrio_salmonicida_A_A25_bc69__testmultiplegenomes.RAST.CDS.1057

86. isoheptadecanoyl-CDPdiacylglycerolsn-glycerol-3-phosphate 3-phosphatidyltransferase (PGSAI17)
   CDP-1,2-diisoheptadecanoylglycerol (15-methyl-hexadecanoyl, iso-C17) + Glycerol 3-phosphate → CMP + proton + Phosphatidylglycerophosphate (15-methyl-hexadecanoyl, iso-C17)  (cytosol)
   Genes: Aliivibrio_salmonicida_A_A25_bc69__testmultiplegenomes.RAST.CDS.950

87. isoheptadecanoyl-Phosphatidylglycerophosphate phosphohydrolase (PGPPI17)
   Water + Phosphatidylglycerophosphate (15-methyl-hexadecanoyl, iso-C17) → Phosphatidylglycerol (15-methyl-hexadecanoyl, iso-C17) + hydrogenphosphate  (cytosol)
   Genes: Aliivibrio_salmonicida_A_A25_bc69__testmultiplegenomes.RAST.CDS.717 or Aliivibrio_salmonicida_A_A25_bc69__testmultiplegenomes.RAST.CDS.1057

88. Lysophospholipase L1 (2-acylglycerophosphotidate, n-C18:0) (LPLIPAL1A180)
   1-octadecanoyl-sn-glycerol 3-phosphate + Water → Glycerol 3-phosphate + proton + octadecanoate (n-C18:0)  (cytosol)
   Genes: (Aliivibrio_salmonicida_A_A25_bc69__testmultiplegenomes.RAST.CDS.3784 or Aliivibrio_salmonicida_A_A25_bc69__testmultiplegenomes.RAST.CDS.3757) or (Aliivibrio_salmonicida_A_A25_bc69__testmultiplegenomes.RAST.CDS.1714 or Aliivibrio_salmonicida_A_A25_bc69__testmultiplegenomes.RAST.CDS.2755)

89. Phosphatidylserine syntase (n-C18:0) (PSSA180), EC 2.7.8.8
   CDP-1,2-dioctadecanoylglycerol + L-serine → CMP + proton + phosphatidylserine (dioctadecanoyl, n-C18:0)  (cytosol)
   Genes: Aliivibrio_salmonicida_A_A25_bc69__testmultiplegenomes.RAST.CDS.2701

90. Phosphatidylserine decarboxylase (n-C18:0) (PSD180), EC 4.1.1.65
   proton + phosphatidylserine (dioctadecanoyl, n-C18:0) → Carbon dioxide + phosphatidylethanolamine (dioctadecanoyl, n-C18:0)  (cytosol)
   Genes: Aliivibrio_salmonicida_A_A25_bc69__testmultiplegenomes.RAST.CDS.3447 or Aliivibrio_salmonicida_A_A25_bc69__testmultiplegenomes.RAST.CDS.3454 or Aliivibrio_salmonicida_A_A25_bc69__testmultiplegenomes.RAST.CDS.2614

91. diacylglycerol kinase (n-C18:1) (DAGK181)
   1,2-Diacyl-sn-glycerol (dioctadec-11-enoyl, n-C18:1) + ATP → ADP + proton + 1,2-dioctadec-11-enoyl-sn-glycerol 3-phosphate  (cytosol)
   Genes: Aliivibrio_salmonicida_A_A25_bc69__testmultiplegenomes.RAST.CDS.413

92. Glycerophosphodiester Phosphodiesterase (Glycerophosphocholine) (GPDDA1), EC 3.1.4.2, 3.1.4.46
   sn-Glycero-3-phosphocholine + Water → Choline + Glycerol 3-phosphate + proton  (cytosol)
   Genes: Aliivibrio_salmonicida_A_A25_bc69__testmultiplegenomes.RAST.CDS.3468

93. Glycerophosphodiester phosphodiesterase (Glycerophosphoserine) (GPDDA3), EC 3.1.4.46
   Glycerophosphoserine + Water → Glycerol 3-phosphate + proton + L-serine  (cytosol)
   Genes: Aliivibrio_salmonicida_A_A25_bc69__testmultiplegenomes.RAST.CDS.3468

94. anteisopentadecanoyl-CDPdiacylglycerol-serine O-phosphatidyltransferase (PSSAAI15)
   CDP-1,2-dianteisopentadecanoylglycerol (12-methyl-tetradecanoyl, anteiso-C15) + L-serine → CMP + proton + Phosphatidylserine (12-methyl-tetradecanoyl, anteiso-C15)  (cytosol)
   Genes: Aliivibrio_salmonicida_A_A25_bc69__testmultiplegenomes.RAST.CDS.2701

95. anteisopentadecanoyl-phosphatidylserine decarboxylase (PSDAI15)
   proton + Phosphatidylserine (12-methyl-tetradecanoyl, anteiso-C15) → Carbon dioxide + Phosphatidylethanolamine (12-methyl-tetradecanoyl, anteiso-C15)  (cytosol)
   Genes: Aliivibrio_salmonicida_A_A25_bc69__testmultiplegenomes.RAST.CDS.2614 or Aliivibrio_salmonicida_A_A25_bc69__testmultiplegenomes.RAST.CDS.3447 or Aliivibrio_salmonicida_A_A25_bc69__testmultiplegenomes.RAST.CDS.3454

96. anteisoheptadecanoyl-CDPdiacylglycerol-serine O-phosphatidyltransferase (PSSAAI17)
   CDP-1,2-dianteisoheptadecanoylglycerol (14-methyl-hexadecanoyl, anteiso-C17) + L-serine → CMP + proton + Phosphatidylserine (14-methyl-hexadecanoyl, anteiso-C17)  (cytosol)
   Genes: Aliivibrio_salmonicida_A_A25_bc69__testmultiplegenomes.RAST.CDS.2701

97. anteisoheptadecanoyl-phosphatidylserine decarboxylase (PSDAI17)
   proton + Phosphatidylserine (14-methyl-hexadecanoyl, anteiso-C17) → Carbon dioxide + Phosphatidylethanolamine (14-methyl-hexadecanoyl, anteiso-C17)  (cytosol)
   Genes: Aliivibrio_salmonicida_A_A25_bc69__testmultiplegenomes.RAST.CDS.2614 or Aliivibrio_salmonicida_A_A25_bc69__testmultiplegenomes.RAST.CDS.3447 or Aliivibrio_salmonicida_A_A25_bc69__testmultiplegenomes.RAST.CDS.3454

98. isotetradecanoyl-CDPdiacylglycerol-serine O-phosphatidyltransferase (PSSAI14)
   CDP-1,2-diisotetradecanoylglycerol (12-methyl-tridecanoyl, iso-C14) + L-serine → CMP + proton + Phosphatidylserine (12-methyl-tridecanoyl, iso-C14)  (cytosol)
   Genes: Aliivibrio_salmonicida_A_A25_bc69__testmultiplegenomes.RAST.CDS.2701

99. isotetradecanoyl-phosphatidylserine decarboxylase (PSDI14)
   proton + Phosphatidylserine (12-methyl-tridecanoyl, iso-C14) → Carbon dioxide + Phosphatidylethanolamine (12-methyl-tridecanoyl, iso-C14)  (cytosol)
   Genes: Aliivibrio_salmonicida_A_A25_bc69__testmultiplegenomes.RAST.CDS.3447 or Aliivibrio_salmonicida_A_A25_bc69__testmultiplegenomes.RAST.CDS.3454 or Aliivibrio_salmonicida_A_A25_bc69__testmultiplegenomes.RAST.CDS.2614

100. isopentadecanoyl-CDPdiacylglycerol-serine O-phosphatidyltransferase (PSSAI15)
   CDP-1,2-diisopentadecanoylglycerol (13-methyl-tetradecanoyl, iso-C15) + L-serine → CMP + proton + Phosphatidylserine (13-methyl-tetradecanoyl, iso-C15)  (cytosol)
   Genes: Aliivibrio_salmonicida_A_A25_bc69__testmultiplegenomes.RAST.CDS.2701

101. isopentadecanoyl-phosphatidylserine decarboxylase (PSDI15)
   proton + Phosphatidylserine (13-methyl-tetradecanoyl, iso-C15) → Carbon dioxide + Phosphatidylethanolamine (13-methyl-tetradecanoyl, iso-C15)  (cytosol)
   Genes: Aliivibrio_salmonicida_A_A25_bc69__testmultiplegenomes.RAST.CDS.2614 or Aliivibrio_salmonicida_A_A25_bc69__testmultiplegenomes.RAST.CDS.3454 or Aliivibrio_salmonicida_A_A25_bc69__testmultiplegenomes.RAST.CDS.3447

102. isohexadecanoyl-CDPdiacylglycerol-serine O-phosphatidyltransferase (PSSAI16)
   CDP-1,2-diisohexadecanoylglycerol (14-methyl-pentadecanoyl, iso-C16) + L-serine → CMP + proton + Phosphatidylserine (14-methyl-pentadecanoyl, iso-C16)  (cytosol)
   Genes: Aliivibrio_salmonicida_A_A25_bc69__testmultiplegenomes.RAST.CDS.2701

103. isohexadecanoyl-phosphatidylserine decarboxylase (PSDI16)
   proton + Phosphatidylserine (14-methyl-pentadecanoyl, iso-C16) → Carbon dioxide + Phosphatidylethanolamine (14-methyl-pentadecanoyl, iso-C16)  (cytosol)
   Genes: Aliivibrio_salmonicida_A_A25_bc69__testmultiplegenomes.RAST.CDS.2614 or Aliivibrio_salmonicida_A_A25_bc69__testmultiplegenomes.RAST.CDS.3447 or Aliivibrio_salmonicida_A_A25_bc69__testmultiplegenomes.RAST.CDS.3454

104. isoheptadecanoyl-CDPdiacylglycerol-serine O-phosphatidyltransferase (PSSAI17)
   CDP-1,2-diisoheptadecanoylglycerol (15-methyl-hexadecanoyl, iso-C17) + L-serine → CMP + proton + Phosphatidylserine (15-methyl-hexadecanoyl, iso-C17)  (cytosol)
   Genes: Aliivibrio_salmonicida_A_A25_bc69__testmultiplegenomes.RAST.CDS.2701

105. isoheptadecanoyl-phosphatidylserine decarboxylase (PSDI17)
   proton + Phosphatidylserine (15-methyl-hexadecanoyl, iso-C17) → Carbon dioxide + Phosphatidylethanolamine (15-methyl-hexadecanoyl, iso-C17)  (cytosol)
   Genes: Aliivibrio_salmonicida_A_A25_bc69__testmultiplegenomes.RAST.CDS.2614 or Aliivibrio_salmonicida_A_A25_bc69__testmultiplegenomes.RAST.CDS.3447 or Aliivibrio_salmonicida_A_A25_bc69__testmultiplegenomes.RAST.CDS.3454

106. anteisoheptadecanoyl-Diacylglycerol kinase (IAHDGK)
   1,2-Dianteisoheptadecanoyl-sn-glycerol + ATP → ADP + proton + 1,2-dianteisoheptadecanoyl-sn-glycerol 3-phosphate (14-methyl-hexadecanoyl, anteiso-C17)  (cytosol)
   Genes: Aliivibrio_salmonicida_A_A25_bc69__testmultiplegenomes.RAST.CDS.413

107. anteisoheptadecanoyl-phosphatidate cytidylyltransferase (DASYNAI17)
   CTP + proton + 1,2-dianteisoheptadecanoyl-sn-glycerol 3-phosphate (14-methyl-hexadecanoyl, anteiso-C17) → CDP-1,2-dianteisoheptadecanoylglycerol (14-methyl-hexadecanoyl, anteiso-C17) + Diphosphate  (cytosol)
   Genes: Aliivibrio_salmonicida_A_A25_bc69__testmultiplegenomes.RAST.CDS.2257

108. anteisopentadecanoyl-Diacylglycerol kinase (IAPDGK)
   1,2-Dianteisopentadecanoyl-sn-glycerol + ATP → ADP + proton + 1,2-dianteisopentadecanoyl-sn-glycerol 3-phosphate (12-methyl-tetradecanoyl, anteiso-C15)  (cytosol)
   Genes: Aliivibrio_salmonicida_A_A25_bc69__testmultiplegenomes.RAST.CDS.413

109. anteisopentadecanoyl-phosphatidate cytidylyltransferase (DASYNAI15)
   CTP + proton + 1,2-dianteisopentadecanoyl-sn-glycerol 3-phosphate (12-methyl-tetradecanoyl, anteiso-C15) → CDP-1,2-dianteisopentadecanoylglycerol (12-methyl-tetradecanoyl, anteiso-C15) + Diphosphate  (cytosol)
   Genes: Aliivibrio_salmonicida_A_A25_bc69__testmultiplegenomes.RAST.CDS.2257

110. isoheptadecanoyl-Diacylglycerol kinase (IHDGK)
   1,2-Diisoheptadecanoyl-sn-glycerol + ATP → ADP + proton + 1,2-diisoheptadecanoyl-sn-glycerol 3-phosphate (15-methyl-hexadecanoyl, iso-C17)  (cytosol)
   Genes: Aliivibrio_salmonicida_A_A25_bc69__testmultiplegenomes.RAST.CDS.413

111. isoheptadecanoyl-phosphatidate cytidylyltransferase (DASYNI17)
   CTP + proton + 1,2-diisoheptadecanoyl-sn-glycerol 3-phosphate (15-methyl-hexadecanoyl, iso-C17) → CDP-1,2-diisoheptadecanoylglycerol (15-methyl-hexadecanoyl, iso-C17) + Diphosphate  (cytosol)
   Genes: Aliivibrio_salmonicida_A_A25_bc69__testmultiplegenomes.RAST.CDS.2257

112. isohexadecanoyl-Diacylglycerol kinase (IHXDGK)
   1,2-Diisohexadecanoyl-sn-glycerol + ATP → ADP + proton + 1,2-diisohexadecanoyl-sn-glycerol 3-phosphate (14-methyl-pentadecanoyl, iso-C16)  (cytosol)
   Genes: Aliivibrio_salmonicida_A_A25_bc69__testmultiplegenomes.RAST.CDS.413

113. isohexadecanoyl-phosphatidate cytidylyltransferase (DASYNI16)
   CTP + proton + 1,2-diisohexadecanoyl-sn-glycerol 3-phosphate (14-methyl-pentadecanoyl, iso-C16) → CDP-1,2-diisohexadecanoylglycerol (14-methyl-pentadecanoyl, iso-C16) + Diphosphate  (cytosol)
   Genes: Aliivibrio_salmonicida_A_A25_bc69__testmultiplegenomes.RAST.CDS.2257

114. isopentadecanoyl-Diacylglycerol kinase (IPDGK)
   1,2-Diisopentadecanoyl-sn-glycerol + ATP → ADP + proton + 1,2-diisopentadecanoyl-sn-glycerol 3-phosphate (13-methyl-tetradecanoyl, iso-C15)  (cytosol)
   Genes: Aliivibrio_salmonicida_A_A25_bc69__testmultiplegenomes.RAST.CDS.413

115. isopentadecanoyl-phosphatidate cytidylyltransferase (DASYNI15)
   CTP + proton + 1,2-diisopentadecanoyl-sn-glycerol 3-phosphate (13-methyl-tetradecanoyl, iso-C15) → CDP-1,2-diisopentadecanoylglycerol (13-methyl-tetradecanoyl, iso-C15) + Diphosphate  (cytosol)
   Genes: Aliivibrio_salmonicida_A_A25_bc69__testmultiplegenomes.RAST.CDS.2257

116. isotetradecanoyl-Diacylglycerol kinase (ITDGK)
   1,2-Diisotetradecanoyl-sn-glycerol + ATP → ADP + proton + 1,2-diisotetradecanoyl-sn-glycerol 3-phosphate (12-methyl-tridecanoyl, iso-C14)  (cytosol)
   Genes: Aliivibrio_salmonicida_A_A25_bc69__testmultiplegenomes.RAST.CDS.413

117. isotetradecanoyl-phosphatidate cytidylyltransferase (DASYNI14)
   CTP + proton + 1,2-diisotetradecanoyl-sn-glycerol 3-phosphate (12-methyl-tridecanoyl, iso-C14) → CDP-1,2-diisotetradecanoylglycerol (12-methyl-tridecanoyl, iso-C14) + Diphosphate  (cytosol)
   Genes: Aliivibrio_salmonicida_A_A25_bc69__testmultiplegenomes.RAST.CDS.2257

118. Lysophospholipase L1 (2-acylglycerophosphoethanolamine, n-C12:0) (LPLIPAL1E120)
   1-Acyl-sn-glycero-3-phosphoethanolamine (n-C12:0) + Water → laurate + sn-Glycero-3-phosphoethanolamine + proton  (cytosol)
   Genes: (Aliivibrio_salmonicida_A_A25_bc69__testmultiplegenomes.RAST.CDS.3784 or Aliivibrio_salmonicida_A_A25_bc69__testmultiplegenomes.RAST.CDS.3757) or (Aliivibrio_salmonicida_A_A25_bc69__testmultiplegenomes.RAST.CDS.2755 or Aliivibrio_salmonicida_A_A25_bc69__testmultiplegenomes.RAST.CDS.1714)

119. Glycerophosphodiester phosphodiesterase (Glycerophosphoethanolamine) (GPDDA2), EC 3.1.4.2, 3.1.4.46
   sn-Glycero-3-phosphoethanolamine + Water → Ethanolamine + Glycerol 3-phosphate + proton  (cytosol)
   Genes: Aliivibrio_salmonicida_A_A25_bc69__testmultiplegenomes.RAST.CDS.3468

120. Lysophospholipase L1 (2-acylglycerophosphoethanolamine, n-C14:0) (LPLIPAL1E140)
   1-Acyl-sn-glycero-3-phosphoethanolamine (n-C14:0) + Water → sn-Glycero-3-phosphoethanolamine + proton + tetradecanoate (n-C14:0)  (cytosol)
   Genes: (Aliivibrio_salmonicida_A_A25_bc69__testmultiplegenomes.RAST.CDS.3757 or Aliivibrio_salmonicida_A_A25_bc69__testmultiplegenomes.RAST.CDS.3784) or (Aliivibrio_salmonicida_A_A25_bc69__testmultiplegenomes.RAST.CDS.2755 or Aliivibrio_salmonicida_A_A25_bc69__testmultiplegenomes.RAST.CDS.1714)

121. Lysophospholipase L1 (2-acylglycerophosphoethanolamine, n-C14:1) (LPLIPAL1E141)
   1-Acyl-sn-glycero-3-phosphoethanolamine (n-C14:1) + Water → sn-Glycero-3-phosphoethanolamine + proton + tetradecenoate (n-C14:1)  (cytosol)
   Genes: (Aliivibrio_salmonicida_A_A25_bc69__testmultiplegenomes.RAST.CDS.3784 or Aliivibrio_salmonicida_A_A25_bc69__testmultiplegenomes.RAST.CDS.3757) or (Aliivibrio_salmonicida_A_A25_bc69__testmultiplegenomes.RAST.CDS.2755 or Aliivibrio_salmonicida_A_A25_bc69__testmultiplegenomes.RAST.CDS.1714)

122. Lysophospholipase L1 (2-acylglycerophosphoethanolamine, n-C16:0) (LPLIPAL1E160)
   1-Acyl-sn-glycero-3-phosphoethanolamine (n-C16:0) + Water → sn-Glycero-3-phosphoethanolamine + proton + Hexadecanoate (n-C16:0)  (cytosol)
   Genes: (Aliivibrio_salmonicida_A_A25_bc69__testmultiplegenomes.RAST.CDS.3757 or Aliivibrio_salmonicida_A_A25_bc69__testmultiplegenomes.RAST.CDS.3784) or (Aliivibrio_salmonicida_A_A25_bc69__testmultiplegenomes.RAST.CDS.1714 or Aliivibrio_salmonicida_A_A25_bc69__testmultiplegenomes.RAST.CDS.2755)

123. Lysophospholipase L1 (2-acylglycerophosphoethanolamine, n-C16:1) (LPLIPAL1E161)
   1-Acyl-sn-glycero-3-phosphoethanolamine (n-C16:1) + Water → sn-Glycero-3-phosphoethanolamine + proton + Hexadecenoate (n-C16:1)  (cytosol)
   Genes: (Aliivibrio_salmonicida_A_A25_bc69__testmultiplegenomes.RAST.CDS.3757 or Aliivibrio_salmonicida_A_A25_bc69__testmultiplegenomes.RAST.CDS.3784) or (Aliivibrio_salmonicida_A_A25_bc69__testmultiplegenomes.RAST.CDS.2755 or Aliivibrio_salmonicida_A_A25_bc69__testmultiplegenomes.RAST.CDS.1714)

124. Lysophospholipase L1 (2-acylglycerophosphoglycerol, n-C12:0) (LPLIPAL1G120)
   1-Acyl-sn-glycero-3-phosphoglycerol (n-C12:0) + Water → laurate + Glycerophosphoglycerol + proton  (cytosol)
   Genes: (Aliivibrio_salmonicida_A_A25_bc69__testmultiplegenomes.RAST.CDS.3784 or Aliivibrio_salmonicida_A_A25_bc69__testmultiplegenomes.RAST.CDS.3757) or (Aliivibrio_salmonicida_A_A25_bc69__testmultiplegenomes.RAST.CDS.2755 or Aliivibrio_salmonicida_A_A25_bc69__testmultiplegenomes.RAST.CDS.1714)

125. Glycerophosphodiester phosphodiesterase (Glycerophosphoglycerol) (GPDDA4), EC 3.1.4.46
   Glycerophosphoglycerol + Water → Glycerol 3-phosphate + Glycerol + proton  (cytosol)
   Genes: Aliivibrio_salmonicida_A_A25_bc69__testmultiplegenomes.RAST.CDS.3468

126. Lysophospholipase L1 (2-acylglycerophosphoglycerol, n-C14:0) (LPLIPAL1G140)
   1-Acyl-sn-glycero-3-phosphoglycerol (n-C14:0) + Water → Glycerophosphoglycerol + proton + tetradecanoate (n-C14:0)  (cytosol)
   Genes: (Aliivibrio_salmonicida_A_A25_bc69__testmultiplegenomes.RAST.CDS.3757 or Aliivibrio_salmonicida_A_A25_bc69__testmultiplegenomes.RAST.CDS.3784) or (Aliivibrio_salmonicida_A_A25_bc69__testmultiplegenomes.RAST.CDS.1714 or Aliivibrio_salmonicida_A_A25_bc69__testmultiplegenomes.RAST.CDS.2755)

127. Lysophospholipase L1 (2-acylglycerophosphoglycerol, n-C14:1) (LPLIPAL1G141)
   1-Acyl-sn-glycero-3-phosphoglycerol (n-C14:1) + Water → Glycerophosphoglycerol + proton + tetradecenoate (n-C14:1)  (cytosol)
   Genes: (Aliivibrio_salmonicida_A_A25_bc69__testmultiplegenomes.RAST.CDS.3784 or Aliivibrio_salmonicida_A_A25_bc69__testmultiplegenomes.RAST.CDS.3757) or (Aliivibrio_salmonicida_A_A25_bc69__testmultiplegenomes.RAST.CDS.1714 or Aliivibrio_salmonicida_A_A25_bc69__testmultiplegenomes.RAST.CDS.2755)

128. Lysophospholipase L1 (2-acylglycerophosphoglycerol, n-C16:0) (LPLIPAL1G160)
   1-Acyl-sn-glycero-3-phosphoglycerol (n-C16:0) + Water → Glycerophosphoglycerol + proton + Hexadecanoate (n-C16:0)  (cytosol)
   Genes: (Aliivibrio_salmonicida_A_A25_bc69__testmultiplegenomes.RAST.CDS.3757 or Aliivibrio_salmonicida_A_A25_bc69__testmultiplegenomes.RAST.CDS.3784) or (Aliivibrio_salmonicida_A_A25_bc69__testmultiplegenomes.RAST.CDS.1714 or Aliivibrio_salmonicida_A_A25_bc69__testmultiplegenomes.RAST.CDS.2755)

129. Lysophospholipase L1 (2-acylglycerophosphoglycerol, n-C16:1) (LPLIPAL1G161)
   1-Acyl-sn-glycero-3-phosphoglycerol (n-C16:1) + Water → Glycerophosphoglycerol + proton + Hexadecenoate (n-C16:1)  (cytosol)
   Genes: (Aliivibrio_salmonicida_A_A25_bc69__testmultiplegenomes.RAST.CDS.3784 or Aliivibrio_salmonicida_A_A25_bc69__testmultiplegenomes.RAST.CDS.3757) or (Aliivibrio_salmonicida_A_A25_bc69__testmultiplegenomes.RAST.CDS.1714 or Aliivibrio_salmonicida_A_A25_bc69__testmultiplegenomes.RAST.CDS.2755)

130. Lysophospholipase L1 (2-acylglycerophosphoglycerol, n-C18:0) (LPLIPAL1G180)
   1-Acyl-sn-glycero-3-phosphoglycerol (n-C18:0) + Water → Glycerophosphoglycerol + proton + octadecanoate (n-C18:0)  (cytosol)
   Genes: (Aliivibrio_salmonicida_A_A25_bc69__testmultiplegenomes.RAST.CDS.3757 or Aliivibrio_salmonicida_A_A25_bc69__testmultiplegenomes.RAST.CDS.3784) or (Aliivibrio_salmonicida_A_A25_bc69__testmultiplegenomes.RAST.CDS.2755 or Aliivibrio_salmonicida_A_A25_bc69__testmultiplegenomes.RAST.CDS.1714)

131. Lysophospholipase L1 (2-acylglycerophosphoglycerol, n-C18:1) (LPLIPAL1G181)
   1-Acyl-sn-glycero-3-phosphoglycerol (n-C18:1) + Water → Glycerophosphoglycerol + proton + octadecenoate (n-C18:1)  (cytosol)
   Genes: (Aliivibrio_salmonicida_A_A25_bc69__testmultiplegenomes.RAST.CDS.3757 or Aliivibrio_salmonicida_A_A25_bc69__testmultiplegenomes.RAST.CDS.3784) or (Aliivibrio_salmonicida_A_A25_bc69__testmultiplegenomes.RAST.CDS.1714 or Aliivibrio_salmonicida_A_A25_bc69__testmultiplegenomes.RAST.CDS.2755)

132. Lysophospholipase L2 (2-acylglycerophosphotidate, n-C12:0) (LPLIPAL2A120), EC 3.1.1.5
   2-dodecanoyl-sn-glycerol 3-phosphate + Water → laurate + Glycerol 3-phosphate + 2 proton  (cytosol)
   Genes: (Aliivibrio_salmonicida_A_A25_bc69__testmultiplegenomes.RAST.CDS.3784 or Aliivibrio_salmonicida_A_A25_bc69__testmultiplegenomes.RAST.CDS.3757) or (Aliivibrio_salmonicida_A_A25_bc69__testmultiplegenomes.RAST.CDS.1714 or Aliivibrio_salmonicida_A_A25_bc69__testmultiplegenomes.RAST.CDS.2755)

133. Lysophospholipase L2 (2-acylglycerophosphotidate, n-C14:0) (LPLIPAL2A140), EC 3.1.1.5
   2-tetradecanoyl-sn-glycerol 3-phosphate + Water → Glycerol 3-phosphate + 2 proton + tetradecanoate (n-C14:0)  (cytosol)
   Genes: (Aliivibrio_salmonicida_A_A25_bc69__testmultiplegenomes.RAST.CDS.3757 or Aliivibrio_salmonicida_A_A25_bc69__testmultiplegenomes.RAST.CDS.3784) or (Aliivibrio_salmonicida_A_A25_bc69__testmultiplegenomes.RAST.CDS.1714 or Aliivibrio_salmonicida_A_A25_bc69__testmultiplegenomes.RAST.CDS.2755)

134. Lysophospholipase L2 (2-acylglycerophosphotidate, n-C14:1) (LPLIPAL2A141), EC 3.1.1.5
   2-tetradec-7-enoyl-sn-glycerol 3-phosphate + Water → Glycerol 3-phosphate + 2 proton + tetradecenoate (n-C14:1)  (cytosol)
   Genes: (Aliivibrio_salmonicida_A_A25_bc69__testmultiplegenomes.RAST.CDS.3757 or Aliivibrio_salmonicida_A_A25_bc69__testmultiplegenomes.RAST.CDS.3784) or (Aliivibrio_salmonicida_A_A25_bc69__testmultiplegenomes.RAST.CDS.1714 or Aliivibrio_salmonicida_A_A25_bc69__testmultiplegenomes.RAST.CDS.2755)

135. Lysophospholipase L2 (2-acylglycerophosphotidate, n-C16:0) (LPLIPAL2A160), EC 3.1.1.5
   2-hexadecanoyl-sn-glycerol 3-phosphate + Water → Glycerol 3-phosphate + 2 proton + Hexadecanoate (n-C16:0)  (cytosol)
   Genes: (Aliivibrio_salmonicida_A_A25_bc69__testmultiplegenomes.RAST.CDS.3757 or Aliivibrio_salmonicida_A_A25_bc69__testmultiplegenomes.RAST.CDS.3784) or (Aliivibrio_salmonicida_A_A25_bc69__testmultiplegenomes.RAST.CDS.1714 or Aliivibrio_salmonicida_A_A25_bc69__testmultiplegenomes.RAST.CDS.2755)

136. Lysophospholipase L2 (2-acylglycerophosphotidate, n-C16:1) (LPLIPAL2A161)
   2-hexadec-9-enoyl-sn-glycerol 3-phosphate + Water → Glycerol 3-phosphate + 2 proton + Hexadecenoate (n-C16:1)  (cytosol)
   Genes: (Aliivibrio_salmonicida_A_A25_bc69__testmultiplegenomes.RAST.CDS.3757 or Aliivibrio_salmonicida_A_A25_bc69__testmultiplegenomes.RAST.CDS.3784) or (Aliivibrio_salmonicida_A_A25_bc69__testmultiplegenomes.RAST.CDS.1714 or Aliivibrio_salmonicida_A_A25_bc69__testmultiplegenomes.RAST.CDS.2755)

137. Lysophospholipase L2 (2-acylglycerophosphotidate, n-C18:1) (LPLIPAL2A181)
   2-octadec-11-enoyl-sn-glycerol 3-phosphate + Water → Glycerol 3-phosphate + 2 proton + octadecenoate (n-C18:1)  (cytosol)
   Genes: (Aliivibrio_salmonicida_A_A25_bc69__testmultiplegenomes.RAST.CDS.3784 or Aliivibrio_salmonicida_A_A25_bc69__testmultiplegenomes.RAST.CDS.3757) or (Aliivibrio_salmonicida_A_A25_bc69__testmultiplegenomes.RAST.CDS.2755 or Aliivibrio_salmonicida_A_A25_bc69__testmultiplegenomes.RAST.CDS.1714)

138. Lysophospholipase L2 (2-acylglycerophosphoethanolamine, n-C12:0) (LPLIPAL2E120)
   2-Acyl-sn-glycero-3-phosphoethanolamine (n-C12:0) + Water → laurate + sn-Glycero-3-phosphoethanolamine + proton  (cytosol)
   Genes: (Aliivibrio_salmonicida_A_A25_bc69__testmultiplegenomes.RAST.CDS.3757 or Aliivibrio_salmonicida_A_A25_bc69__testmultiplegenomes.RAST.CDS.3784) or (Aliivibrio_salmonicida_A_A25_bc69__testmultiplegenomes.RAST.CDS.1714 or Aliivibrio_salmonicida_A_A25_bc69__testmultiplegenomes.RAST.CDS.2755)

139. Lysophospholipase L2 (2-acylglycerophosphoethanolamine, n-C14:0) (LPLIPAL2E140)
   2-Acyl-sn-glycero-3-phosphoethanolamine (n-C14:0) + Water → sn-Glycero-3-phosphoethanolamine + proton + tetradecanoate (n-C14:0)  (cytosol)
   Genes: (Aliivibrio_salmonicida_A_A25_bc69__testmultiplegenomes.RAST.CDS.3757 or Aliivibrio_salmonicida_A_A25_bc69__testmultiplegenomes.RAST.CDS.3784) or (Aliivibrio_salmonicida_A_A25_bc69__testmultiplegenomes.RAST.CDS.1714 or Aliivibrio_salmonicida_A_A25_bc69__testmultiplegenomes.RAST.CDS.2755)

140. Lysophospholipase L2 (2-acylglycerophosphoethanolamine, n-C14:1) (LPLIPAL2E141)
   2-Acyl-sn-glycero-3-phosphoethanolamine (n-C14:1) + Water → sn-Glycero-3-phosphoethanolamine + proton + tetradecenoate (n-C14:1)  (cytosol)
   Genes: (Aliivibrio_salmonicida_A_A25_bc69__testmultiplegenomes.RAST.CDS.3784 or Aliivibrio_salmonicida_A_A25_bc69__testmultiplegenomes.RAST.CDS.3757) or (Aliivibrio_salmonicida_A_A25_bc69__testmultiplegenomes.RAST.CDS.2755 or Aliivibrio_salmonicida_A_A25_bc69__testmultiplegenomes.RAST.CDS.1714)

141. Lysophospholipase L2 (2-acylglycerophosphoethanolamine, n-C16:0) (LPLIPAL2E160), EC 3.1.1.5
   2-Acyl-sn-glycero-3-phosphoethanolamine (n-C16:0) + Water → sn-Glycero-3-phosphoethanolamine + proton + Hexadecanoate (n-C16:0)  (cytosol)
   Genes: (Aliivibrio_salmonicida_A_A25_bc69__testmultiplegenomes.RAST.CDS.3784 or Aliivibrio_salmonicida_A_A25_bc69__testmultiplegenomes.RAST.CDS.3757) or (Aliivibrio_salmonicida_A_A25_bc69__testmultiplegenomes.RAST.CDS.2755 or Aliivibrio_salmonicida_A_A25_bc69__testmultiplegenomes.RAST.CDS.1714)

142. Lysophospholipase L2 (2-acylglycerophosphoethanolamine, n-C16:1) (LPLIPAL2E161)
   2-Acyl-sn-glycero-3-phosphoethanolamine (n-C16:1) + Water → sn-Glycero-3-phosphoethanolamine + proton + Hexadecenoate (n-C16:1)  (cytosol)
   Genes: (Aliivibrio_salmonicida_A_A25_bc69__testmultiplegenomes.RAST.CDS.3784 or Aliivibrio_salmonicida_A_A25_bc69__testmultiplegenomes.RAST.CDS.3757) or (Aliivibrio_salmonicida_A_A25_bc69__testmultiplegenomes.RAST.CDS.1714 or Aliivibrio_salmonicida_A_A25_bc69__testmultiplegenomes.RAST.CDS.2755)

143. Lysophospholipase L2 (2-acylglycerophosphoethanolamine, n-C18:0) (LPLIPAL2E180), EC 3.1.1.5
   2-Acyl-sn-glycero-3-phosphoethanolamine (n-C18:0) + Water → sn-Glycero-3-phosphoethanolamine + proton + octadecanoate (n-C18:0)  (cytosol)
   Genes: (Aliivibrio_salmonicida_A_A25_bc69__testmultiplegenomes.RAST.CDS.3784 or Aliivibrio_salmonicida_A_A25_bc69__testmultiplegenomes.RAST.CDS.3757) or (Aliivibrio_salmonicida_A_A25_bc69__testmultiplegenomes.RAST.CDS.1714 or Aliivibrio_salmonicida_A_A25_bc69__testmultiplegenomes.RAST.CDS.2755)

144. Lysophospholipase L2 (2-acylglycerophosphoethanolamine, n-C18:1) (LPLIPAL2E181)
   2-Acyl-sn-glycero-3-phosphoethanolamine (n-C18:1) + Water → sn-Glycero-3-phosphoethanolamine + proton + octadecenoate (n-C18:1)  (cytosol)
   Genes: (Aliivibrio_salmonicida_A_A25_bc69__testmultiplegenomes.RAST.CDS.3757 or Aliivibrio_salmonicida_A_A25_bc69__testmultiplegenomes.RAST.CDS.3784) or (Aliivibrio_salmonicida_A_A25_bc69__testmultiplegenomes.RAST.CDS.2755 or Aliivibrio_salmonicida_A_A25_bc69__testmultiplegenomes.RAST.CDS.1714)

145. Lysophospholipase L2 (2-acylglycerophosphoglycerol, n-C12:0) (LPLIPAL2G120)
   2-Acyl-sn-glycero-3-phosphoglycerol (n-C12:0) + Water → laurate + Glycerophosphoglycerol + proton  (cytosol)
   Genes: (Aliivibrio_salmonicida_A_A25_bc69__testmultiplegenomes.RAST.CDS.3784 or Aliivibrio_salmonicida_A_A25_bc69__testmultiplegenomes.RAST.CDS.3757) or (Aliivibrio_salmonicida_A_A25_bc69__testmultiplegenomes.RAST.CDS.2755 or Aliivibrio_salmonicida_A_A25_bc69__testmultiplegenomes.RAST.CDS.1714)

146. Lysophospholipase L2 (2-acylglycerophosphoglycerol, n-C14:0) (LPLIPAL2G140)
   2-Acyl-sn-glycero-3-phosphoglycerol (n-C14:0) + Water → Glycerophosphoglycerol + proton + tetradecanoate (n-C14:0)  (cytosol)
   Genes: (Aliivibrio_salmonicida_A_A25_bc69__testmultiplegenomes.RAST.CDS.3784 or Aliivibrio_salmonicida_A_A25_bc69__testmultiplegenomes.RAST.CDS.3757) or (Aliivibrio_salmonicida_A_A25_bc69__testmultiplegenomes.RAST.CDS.2755 or Aliivibrio_salmonicida_A_A25_bc69__testmultiplegenomes.RAST.CDS.1714)

147. Lysophospholipase L2 (2-acylglycerophosphoglycerol, n-C14:1) (LPLIPAL2G141)
   2-Acyl-sn-glycero-3-phosphoglycerol (n-C14:1) + Water → Glycerophosphoglycerol + proton + tetradecenoate (n-C14:1)  (cytosol)
   Genes: (Aliivibrio_salmonicida_A_A25_bc69__testmultiplegenomes.RAST.CDS.3757 or Aliivibrio_salmonicida_A_A25_bc69__testmultiplegenomes.RAST.CDS.3784) or (Aliivibrio_salmonicida_A_A25_bc69__testmultiplegenomes.RAST.CDS.2755 or Aliivibrio_salmonicida_A_A25_bc69__testmultiplegenomes.RAST.CDS.1714)

148. Lysophospholipase L2 (2-acylglycerophosphoglycerol, n-C16:0) (LPLIPAL2G160)
   2-Acyl-sn-glycero-3-phosphoglycerol (n-C16:0) + Water → Glycerophosphoglycerol + proton + Hexadecanoate (n-C16:0)  (cytosol)
   Genes: (Aliivibrio_salmonicida_A_A25_bc69__testmultiplegenomes.RAST.CDS.3784 or Aliivibrio_salmonicida_A_A25_bc69__testmultiplegenomes.RAST.CDS.3757) or (Aliivibrio_salmonicida_A_A25_bc69__testmultiplegenomes.RAST.CDS.2755 or Aliivibrio_salmonicida_A_A25_bc69__testmultiplegenomes.RAST.CDS.1714)

149. Lysophospholipase L2 (2-acylglycerophosphoglycerol, n-C16:1) (LPLIPAL2G161)
   2-Acyl-sn-glycero-3-phosphoglycerol (n-C16:1) + Water → Glycerophosphoglycerol + proton + Hexadecenoate (n-C16:1)  (cytosol)
   Genes: (Aliivibrio_salmonicida_A_A25_bc69__testmultiplegenomes.RAST.CDS.3784 or Aliivibrio_salmonicida_A_A25_bc69__testmultiplegenomes.RAST.CDS.3757) or (Aliivibrio_salmonicida_A_A25_bc69__testmultiplegenomes.RAST.CDS.1714 or Aliivibrio_salmonicida_A_A25_bc69__testmultiplegenomes.RAST.CDS.2755)

150. Lysophospholipase L2 (2-acylglycerophosphoglycerol, n-C18:0) (LPLIPAL2G180)
   2-Acyl-sn-glycero-3-phosphoglycerol (n-C18:0) + Water → Glycerophosphoglycerol + proton + octadecanoate (n-C18:0)  (cytosol)
   Genes: (Aliivibrio_salmonicida_A_A25_bc69__testmultiplegenomes.RAST.CDS.3757 or Aliivibrio_salmonicida_A_A25_bc69__testmultiplegenomes.RAST.CDS.3784) or (Aliivibrio_salmonicida_A_A25_bc69__testmultiplegenomes.RAST.CDS.1714 or Aliivibrio_salmonicida_A_A25_bc69__testmultiplegenomes.RAST.CDS.2755)

151. Lysophospholipase L2 (2-acylglycerophosphoglycerol, n-C18:1) (LPLIPAL2G181)
   2-Acyl-sn-glycero-3-phosphoglycerol (n-C18:1) + Water → Glycerophosphoglycerol + proton + octadecenoate (n-C18:1)  (cytosol)
   Genes: (Aliivibrio_salmonicida_A_A25_bc69__testmultiplegenomes.RAST.CDS.3784 or Aliivibrio_salmonicida_A_A25_bc69__testmultiplegenomes.RAST.CDS.3757) or (Aliivibrio_salmonicida_A_A25_bc69__testmultiplegenomes.RAST.CDS.2755 or Aliivibrio_salmonicida_A_A25_bc69__testmultiplegenomes.RAST.CDS.1714)

152. Malonyl-ACP synthase (MALACPS)
   Acetoacetyl-ACP + Carbon dioxide + Coenzyme A → Acetyl-CoA + proton + Malonyl-[acyl-carrier protein]  (cytosol)
   Genes: Aliivibrio_salmonicida_A_A25_bc69__testmultiplegenomes.RAST.CDS.2017